One subsystem of Path2Models BMID000000140787, a genome-scale metabolic model of Dyadobacter fermentans (strain ATCC 700827 / DSM 18053 / NS114): 11 reactions and 17 genes.
The model assigns no subsystems; reactions are grouped by the KEGG pathway of their KEGG reaction, so a group may be only a fragment of its pathway. Arrows are two-way because the pipeline did not curate directions.

1. Biotinyl-5'-AMP:apo-[carboxylase] ligase (AMP-forming), EC 6.3.4.10, 6.3.4.11, 6.3.4.15, 6.3.4.9
   H(+) + AMP + Holo-[carboxylase] <=> biotinyl-5'-AMP + Apo-[carboxylase]  (intracellular)
   Genes: Dfer_5042
   KEGG R05145

2. biotin:CoA ligase (AMP-forming), EC 6.2.1.11, 6.3.4.10, 6.3.4.11, 6.3.4.15, 6.3.4.9
   H(+) + ATP + biotin <=> diphosphate(3-) + biotinyl-5'-AMP  (intracellular)
   Genes: Dfer_5042
   KEGG R01074

3. dethiobiotin:sulfur sulfurtransferase, EC 2.8.1.6
   2 H(+) + dethiobiotin(1-) + 2 S-adenosyl-L-methionine + 2 e(-) + a sulfur acceptor <=> biotin + 2 5'-deoxyadenosine + 2 L-methionine zwitterion  (intracellular)
   Genes: Dfer_4292
   KEGG R01078

4. 3-hydroxyglutaryl-[acp]-methyl-ester:NADP+ oxidoreductase, EC 1.1.1.100
   H(+) + NADPH + 3-Ketoglutaryl-[acp] methyl ester <=> NADP(+) + 3-Hydroxyglutaryl-[acp] methyl ester  (intracellular)
   Genes: Dfer_1291 or Dfer_1528 or Dfer_1998 or Dfer_2333 or Dfer_2588 or Dfer_3040 or Dfer_3075 or Dfer_4562 or Dfer_5643
   KEGG R10116

5. glutaryl-[acp]-methyl-ester:NADP+ oxidoreductase, EC 1.3.1.10
   H(+) + NADPH + Enoylglutaryl-[acp] methyl ester <=> NADP(+) + Glutaryl-[acp] methyl ester  (intracellular)
   Genes: Dfer_3649
   KEGG R10118

6. glutaryl-[acp]-methyl-ester:malonyl-[acyl-carrier protein] C-acyltransferase (decarboxylating), EC 2.3.1.179, 2.3.1.41
   CO(2) + holo-[acyl-carrier protein] + 3-Ketopimeloyl-[acp] methyl ester <=> carboxyacetyl-[acyl-carrier protein] + Glutaryl-[acp] methyl ester  (intracellular)
   Genes: Dfer_1989 or Dfer_1992 or Dfer_1997 or Dfer_3915
   KEGG R10119

7. malonyl-[acyl-carrier protein]-methyl-ester:malonyl-[acyl-carrier protein] C-acyltransferase, EC 2.3.1.179, 2.3.1.41
   CO(2) + holo-[acyl-carrier protein] + 3-Ketoglutaryl-[acp] methyl ester <=> carboxyacetyl-[acyl-carrier protein] + Malonyl-[acp] methyl ester  (intracellular)
   Genes: Dfer_1989 or Dfer_1992 or Dfer_1997 or Dfer_3915
   KEGG R10115

8. 3-hydroxypimeloyl-[acp]-methyl-ester:NADP+ oxidoreductase, EC 1.1.1.100
   H(+) + NADPH + 3-Ketopimeloyl-[acp] methyl ester <=> NADP(+) + 3-Hydroxypimeloyl-[acp] methyl ester  (intracellular)
   Genes: Dfer_1291 or Dfer_1528 or Dfer_1998 or Dfer_2333 or Dfer_2588 or Dfer_3040 or Dfer_3075 or Dfer_4562 or Dfer_5643
   KEGG R10120

9. pimelyl-[acyl-carrier protein]-methyl-ester:NADP+ oxidoreductase, EC 1.3.1.10
   H(+) + NADPH + Enoylpimeloyl-[acp] methyl ester <=> Pimelyl-[acyl-carrier protein] methyl ester + NADP(+)  (intracellular)
   Genes: Dfer_3649
   KEGG R10122

10. S-Adenosyl-L-methionine:8-amino-7-oxononanoate aminotransferase, EC 2.6.1.62
   8-amino-7-oxononanoic acid zwitterion + S-adenosyl-L-methionine <=> 7,8-diaminononanoate cation + S-adenosyl-4-methylthio-2-oxobutanoate  (intracellular)
   Genes: MetaCyc_GI24_4331_MONOMER
   KEGG R03231

11. 7,8-Diaminononanoate:carbon-dioxide cyclo-ligase, EC 6.3.3.3
   3 H(+) + dethiobiotin(1-) + ADP + phosphate <=> 7,8-diaminononanoate cation + CO(2) + ATP  (intracellular)
   KEGG R03182

Genes: Dfer_5042, Dfer_4292, Dfer_1291, Dfer_1528, Dfer_1998, Dfer_2333, Dfer_2588, Dfer_3040, Dfer_3075, Dfer_4562, Dfer_5643, Dfer_3649, Dfer_1989, Dfer_1992, Dfer_1997, Dfer_3915, MetaCyc_GI24_4331_MONOMER

Subsystem: Biotin metabolism